One subsystem of input (galaxyproject/tools-iuc), a genome-scale metabolic model of an organism or community that the file does not name: 6 reactions and 2 genes.
The model file names no subsystems; reactions are grouped by the subsystem or pathway that their identifiers have in BiGG, VMH, KEGG or MetaCyc, so a group may be only a fragment of its pathway.

reaction | equation | compartment | EC | gene rule | PMID
5,6,7,8-Tetrahydrofolate:NAD+ oxidoreductase | NAD + Tetrahydrofolate <=> NADH + H+ + Dihydrofolate | cytosol | 1.5.1.3 | sp_P19642_PTOCB_ECOLI or sp_P69786_PTGCB_ECOLI | -
5,6,7,8-Tetrahydrofolate:NADP+ oxidoreductase | Tetrahydrofolate + NADP <=> H+ + Dihydrofolate + NADPH | cytosol | 1.5.1.3 | sp_P19642_PTOCB_ECOLI or sp_P69786_PTGCB_ECOLI | -
Dihydrofolate:NAD+ oxidoreductase | NAD + Dihydrofolate <=> NADH + H+ + Folate | cytosol | 1.5.1.3 | sp_P19642_PTOCB_ECOLI or sp_P69786_PTGCB_ECOLI | -
Dihydrofolate:NADP+ oxidoreductase | H+ + NADPH + Folate => Dihydrofolate + NADP | cytosol | 1.5.1.3 | sp_P19642_PTOCB_ECOLI or sp_P69786_PTGCB_ECOLI | -
5,6,7,8-tetrahydrofolate:NADP+ oxidoreductase | 2 H+ + 2 NADPH + Folate => Tetrahydrofolate + 2 NADP | cytosol | 1.5.1.3 | sp_P19642_PTOCB_ECOLI or sp_P69786_PTGCB_ECOLI | -
5,6,7,8-Tetrahydrofolate:NAD+ oxidoreductase | 2 NADH + 2 H+ + Folate => 2 NAD + Tetrahydrofolate | cytosol | 1.5.1.3 | sp_P19642_PTOCB_ECOLI or sp_P69786_PTGCB_ECOLI | -

Subsystem: FOLATE-SYN-GS1